272947.5 (emmamglass/PATHGENN): Cyanoamino acid metabolism
Organism: Rickettsia prowazekii str. Madrid E
3 reactions and 1 gene.
The model file names no subsystems; reactions are grouped by the subsystem or pathway that their identifiers have in BiGG, VMH, KEGG or MetaCyc, so a group may be only a fragment of its pathway.
Identifiers like rpr:RP706 are KEGG genes, often of other species, which seem to stand in for this genome's matching genes.

- H2O + (R)-Prunasin <=> Mandelonitrile + ALPHA-D-GLUCOSE in the cytosol. (R)-Prunasin beta-D-glucohydrolase (EC 3.2.1.118), encoded by rpr:RP706.
- (R)-Prunasin + ALPHA-D-GLUCOSE <=> (R)-Amygdalin + H2O in the cytosol. amygdalin beta-glucosidase (EC 3.2.1.117), encoded by rpr:RP706.
- UDP-glucose + (R)-Prunasin <=> UDP + (R)-Amygdalin in the cytosol. rxn40387_c, no gene assigned.